Folate Metabolism in Escherichia coli (genome 562.13747)
Subsystem of BiGGr 562_13747, a genome-scale metabolic model of Escherichia coli (genome 562.13747). It holds 7 reactions and 8 genes.
The model file names no subsystems; reactions are grouped by the subsystem or pathway that their identifiers have in BiGG, VMH, KEGG or MetaCyc, so a group may be only a fragment of its pathway.

reaction | equation | compartment | EC | gene rule | PMID
Glycolaldehyde dehydrogenase | (Z)-1,2-ethenediol + H2O + NAD(1-) → glycolate + 2 hydron + NADH(2-) | cytosol | 1.2.1.21 | DBMFNDLI_05059 | -
methenyltetrahydrofolate cyclohydrolase | H2O + (6R)-5,10-methenyltetrahydrofolate ⇌ (6R)-10-formyltetrahydrofolate(2-) + hydron | cytosol | 1.5.1.15, 3.5.4.9 | DBMFNDLI_00313 | -
formyltetrahydrofolate deformylase | (6R)-10-formyltetrahydrofolate(2-) + H2O → formate + hydron + (6S)-5,6,7,8-tetrahydrofolate(2-) | cytosol | 3.5.1.10 | DBMFNDLI_04818 | -
formate-tetrahydrofolate ligase | ATP(4-) + formate + (6S)-5,6,7,8-tetrahydrofolate(2-) → (6R)-10-formyltetrahydrofolate(2-) + ADP(3-) + phosphate | cytosol | 6.3.4.3 | - | -
Glycine Cleavage System | glycine + NAD(1-) + (6S)-5,6,7,8-tetrahydrofolate(2-) → CO2 + (6R)-5,10-methylenetetrahydrofolate(2-) + NADH(2-) + ammonium | cytosol | 1.4.4.2, 1.8.1.4, 2.1.2.10 | DBMFNDLI_02504 and DBMFNDLI_02505 and DBMFNDLI_00702 and DBMFNDLI_02503 | -
methylenetetrahydrofolate dehydrogenase (NADP) | (6R)-5,10-methylenetetrahydrofolate(2-) + NADP(3-) ⇌ (6R)-5,10-methenyltetrahydrofolate + NADPH(4-) | cytosol | 1.5.1.5 | DBMFNDLI_00313 | -
Aminomethyltransferase | H2O + (6R)-5,10-methenyltetrahydrofolate → (6S)-5-formyltetrahydrofolate(2-) + hydron | cytosol | 2.1.2.10 | DBMFNDLI_03489 | -